One subsystem of Path2Models BMID000000141594, a genome-scale metabolic model of Pelagibacterium halotolerans (strain JCM 15775 / CGMCC 1.7692 / B2): 7 reactions and 11 genes.
The model assigns no subsystems; reactions are grouped by the KEGG pathway of their KEGG reaction, so a group may be only a fragment of its pathway. Arrows are two-way because the pipeline did not curate directions.

- H(+) + 5-dehydro-4-deoxy-D-glucarate(2-) <=> CO(2) + H2O + 2,5-dioxopentanoate in the intracellular. 5-Dehydro-4-deoxy-D-glucarate hydro-lyase (decarboxylating) (EC 4.2.1.41), encoded by KKY_3041 or MetaCyc_GJXT_3036_MONOMER.
- H2O + NADP(+) + 2,5-dioxopentanoate <=> 2 H(+) + 2-oxoglutarate + NADPH in the intracellular. 2,5-dioxopentanoate:NADP+ 5-oxidoreductase (EC 1.2.1.-, 1.2.1.26, 1.2.1.3), encoded by KKY_2530 or KKY_26 or KKY_3793 or MetaCyc_GJXT_1055_MONOMER or MetaCyc_GJXT_3014_MONOMER.
- H2O + 2,5-dioxopentanoate <=> 2-dehydro-3-deoxy-L-arabinonate in the intracellular. 2-Dehydro-3-deoxy-L-arabinonate hydro-lyase (EC 4.2.1.43), no gene assigned.
- L-arabinonate <=> 2-dehydro-3-deoxy-L-arabinonate + H2O in the intracellular. L-Arabinonate hydro-lyase (EC 4.2.1.25), encoded by MetaCyc_GJXT_218_MONOMER.
- H(+) + L-arabinonate <=> L-arabinono-1,4-lactone + H2O in the intracellular. L-Arabinono-1,4-lactone lactonohydrolase (EC 3.1.1.15), encoded by MetaCyc_GJXT_246_MONOMER.
- H2O + UDP-D-glucose(2-) + 2 NAD(+) <=> 3 H(+) + 2 NADH(2-) + UDP-alpha-D-glucuronate(3-) in the intracellular. UDP-glucose:NAD+ 6-oxidoreductase (EC 1.1.1.22), encoded by KKY_3139 or MetaCyc_GJXT_3132_MONOMER.
- 3 H(+) + NADH(2-) + D-glucarate <=> D-glucurono-6,3-lactone + 2 H2O + NAD(+) in the intracellular. D-Glucuronolactone:NAD+ oxidoreductase (EC 1.2.1.3), encoded by KKY_2530 or KKY_26 or KKY_3793.

Genes: KKY_3139, MetaCyc_GJXT_3132_MONOMER, KKY_2530, KKY_26, KKY_3793, MetaCyc_GJXT_1055_MONOMER, MetaCyc_GJXT_3014_MONOMER, KKY_3041, MetaCyc_GJXT_3036_MONOMER, MetaCyc_GJXT_246_MONOMER, MetaCyc_GJXT_218_MONOMER

Subsystem: Ascorbate and aldarate metabolism